Purine metabolism in an organism or community that the file does not name
Subsystem of GCF_009874145.1 (pascalaldo/bigg_models_data), a genome-scale metabolic model of an organism or community that the file does not name. It holds 8 reactions and 4 genes.
The model file names no subsystems; reactions are grouped by the subsystem or pathway that their identifiers have in BiGG, VMH, KEGG or MetaCyc, so a group may be only a fragment of its pathway.

- DGDP + H+ + Phosphoenolpyruvate → DGTP + Pyruvate in the cytosol. DGTP:pyruvate 2-O-phosphotransferase, cytosol (EC 2.7.1.40), encoded by CLOINNGCF_009874145_14935.
- ATP + Reduced FMN → DATP + FMN C17H19N4O9P + H2O in the cytosol. ANTDR, encoded by CLOINNGCF_009874145_13340.
- ATP + GTP + 6 H+ → AMP + PppGpp in the cytosol. GDPDPKE, encoded by CLOINNGCF_009874145_00885.
- H2O + PppGpp → GTP + 7 H+ + Diphosphate in the cytosol. PPGPPDPE, encoded by CLOINNGCF_009874145_00885.
- ATP + IDP ⇌ ADP + ITP in the cytosol. Nucleoside diphosphate kinase  ATPIDP (EC 2.7.4.6), encoded by CLOINNGCF_009874145_02405.
- 2-Deoxy-D-ribose 1-phosphate + 2 H+ ⇌ 2-deoxy-alpha-D-ribose 1-phosphate in the cytosol. R1PI, no gene assigned.
- Reduced FMN + GTP → DGTP + FMN C17H19N4O9P + H2O in the cytosol. RNTR2_2, encoded by CLOINNGCF_009874145_13340.
- DADP + H+ + Phosphoenolpyruvate → DATP + Pyruvate in the cytosol. DATP:pyruvate O2-phosphotransferase Purine metabolism EC:2.7.1.40, encoded by CLOINNGCF_009874145_14935.

Genes: CLOINNGCF_009874145_14935, CLOINNGCF_009874145_13340, CLOINNGCF_009874145_00885, CLOINNGCF_009874145_02405